Phosphonate and phosphinate metabolism in Chloroflexus aurantiacus (strain ATCC 29364 / DSM 637 / Y-400-fl)
Subsystem of Path2Models BMID000000140650, a genome-scale metabolic model of Chloroflexus aurantiacus (strain ATCC 29364 / DSM 637 / Y-400-fl). It holds 5 reactions and 8 genes.
The model assigns no subsystems; reactions are grouped by the KEGG pathway of their KEGG reaction, so a group may be only a fragment of its pathway. Arrows are two-way because the pipeline did not curate directions.

1. acetyl-CoA:demethylphosphinothricin N-acetyltransferase, EC 2.3.1.-
   H(+) + CoA + N-acetyl demethylphosphinothricin <-> acetyl-CoA(4-) + demethyl-phosphinothricin  (intracellular)
   Genes: Chy400_3236

2. RXN0-6732.c, EC 2.7.8.37
   H(+) + methylphosphonate + ATP <-> alpha-D-ribose 1-methylphosphonate 5-triphosphate + adenine  (intracellular)
   Genes: Chy400_3226 or Chy400_3229 or Chy400_3230 or Chy400_3231

3. RXN0-6733.c, EC 3.6.1.63
   2 H(+) + diphosphate(3-) + alpha-D-ribose 1-methylphosphonate 5-phosphate <-> alpha-D-ribose 1-methylphosphonate 5-triphosphate + H2O  (intracellular)
   Genes: Chy400_3225

4. alpha-D-Ribose 1-methylphosphonate 5-phosphate <=> alpha-D-Ribose-1,2-cyclic-phosphate-5-phosphate + Methane, EC 4.7.1.1
   alpha-D-ribose 1-methylphosphonate 5-phosphate <-> kegg_C20440 + methane  (intracellular)
   Genes: Chy400_3228

5. alpha-D-Ribose-1,2-cyclic-phosphate-5-phosphate + H2O <=> D-Ribose 1,5-bisphosphate, EC 3.1.4.55
   kegg_C20440 + H2O <-> alpha-D-ribose 1,5-bisphosphate  (intracellular)
   Genes: Chy400_1506